A KEGG organism pathway
Organism: Anoxybacillus sp. B7M1 (Prokaryotes > Bacteria > Bacilli > Anoxybacillus) (part 2 of 3)
Genes are placed on KEGG's reference pathway by orthology. The organism may not use every step.

Reaction sequence 15
Step 8: Coproporphyrinogen III <=> Protoporphyrinogen IX. Coproporphyrinogen III + 2 S-Adenosyl-L-methionine <=> Protoporphyrinogen IX + 2 CO2 + 2 L-Methionine + 2 5'-Deoxyadenosine (R06895, EC 1.3.98.3). Catalysed by oxygen-independent coproporphyrinogen III oxidase: GFC29_1775, hemZ (GFC29_3518).
Step 9: Protoporphyrinogen IX <=> Protoporphyrin. Protoporphyrinogen IX + 3 Oxygen <=> Protoporphyrin + 3 Hydrogen peroxide (R03222, EC 1.3.3.4). Catalysed by protoporphyrinogen/coproporphyrinogen III oxidase: hemG (GFC29_3539).
Step 10: Protoporphyrin <=> Heme. Protoporphyrin + Fe2+ <=> Heme + 2 H+ (R00310, EC 4.98.1.1). Catalysed by protoporphyrin/coproporphyrin ferrochelatase: hemH (GFC29_3538).

Reaction sequence 16
Step 1: Chorismate <=> Anthranilate. Chorismate + Ammonia <=> Anthranilate + Pyruvate + H2O (R00985, EC 4.1.3.27). Catalysed by anthranilate synthase component I: trpE (GFC29_1476). Alternatively: Chorismate + L-Glutamine <=> Anthranilate + Pyruvate + L-Glutamate (R00986, EC 4.1.3.27). Catalysed by anthranilate synthase component I: trpE.
Step 2: Anthranilate <=> N-(5-Phospho-D-ribosyl)anthranilate. N-(5-Phospho-D-ribosyl)anthranilate + Diphosphate <=> Anthranilate + 5-Phospho-alpha-D-ribose 1-diphosphate (R01073, EC 2.4.2.18). Catalysed by anthranilate phosphoribosyltransferase: trpD (GFC29_1475).
Step 3: N-(5-Phospho-D-ribosyl)anthranilate <=> 1-(2-Carboxyphenylamino)-1-deoxy-D-ribulose 5-phosphate (R03509, EC 5.3.1.24). Catalysed by phosphoribosylanthranilate isomerase: GFC29_1473.
Step 4: 1-(2-Carboxyphenylamino)-1-deoxy-D-ribulose 5-phosphate <=> Indoleglycerol phosphate. 1-(2-Carboxyphenylamino)-1-deoxy-D-ribulose 5-phosphate <=> Indoleglycerol phosphate + CO2 + H2O (R03508, EC 4.1.1.48). Catalysed by indole-3-glycerol phosphate synthase: GFC29_1474.
Step 5: Indoleglycerol phosphate <=> L-Tryptophan. L-Serine + Indoleglycerol phosphate <=> L-Tryptophan + D-Glyceraldehyde 3-phosphate + H2O (R02722, EC 4.2.1.20). Catalysed by tryptophan synthase alpha chain: trpA (GFC29_1471); tryptophan synthase beta chain: trpB (GFC29_1472).

Reaction sequence 17 (genes listed for only part of it)
Step 1: Ammonia <=> L-Glutamine. ATP + L-Glutamate + Ammonia <=> ADP + Orthophosphate + L-Glutamine (R00253, EC 6.3.1.2). Catalysed by glutamine synthetase: glnA (GFC29_519), glnA (GFC29_968).
Step 2: L-Glutamine <=> Carbamoyl phosphate. 2 ATP + L-Glutamine + HCO3- + H2O <=> 2 ADP + Orthophosphate + L-Glutamate + Carbamoyl phosphate (R00575, EC 6.3.5.5). Catalysed by carbamoyl-phosphate synthase large subunit: carB (GFC29_328), carB (GFC29_3616); carbamoyl-phosphate synthase small subunit: carA (GFC29_327), carA (GFC29_3615).
Step 3: Carbamoyl phosphate <=> L-Citrulline. Carbamoyl phosphate + L-Ornithine <=> Orthophosphate + L-Citrulline (R01398, EC 2.1.3.3). Catalysed by ornithine carbamoyltransferase: argF (GFC29_3617).
Step 4: L-Citrulline <=> N-(L-Arginino)succinate. ATP + L-Citrulline + L-Aspartate <=> AMP + Diphosphate + N-(L-Arginino)succinate (R01954, EC 6.3.4.5). Catalysed by argininosuccinate synthase: argG (GFC29_2041).
Step 5: N-(L-Arginino)succinate <=> L-Arginine. N-(L-Arginino)succinate <=> Fumarate + L-Arginine (R01086, EC 4.3.2.1). Catalysed by argininosuccinate lyase: argH (GFC29_2040).
Step 6: L-Arginine <=> CO2 + Ammonia. Reaction R13308. No gene is listed for this step.

Reaction sequence 18
Step 1: Chorismate <=> Prephenate (R01715, EC 5.4.99.5). Catalysed by chorismate mutase: aroH (GFC29_1477); chorismate mutase: GFC29_1892; 3-deoxy-7-phosphoheptulonate synthase / chorismate mutase: aroA.
Step 2: Prephenate <=> Phenylpyruvate. Prephenate <=> Phenylpyruvate + H2O + CO2 (R01373, EC 4.2.1.51). Catalysed by prephenate dehydratase: GFC29_1891.
Step 3: Phenylpyruvate <=> L-Phenylalanine. L-Phenylalanine + 2-Oxoglutarate <=> Phenylpyruvate + L-Glutamate (R00694, EC 2.6.1.1, 2.6.1.9). Catalysed by aspartate aminotransferase: GFC29_1444; histidinol-phosphate aminotransferase: hisC.

Reaction sequence 19 (genes listed for only part of it)
Step 1: D-Glucose 1-phosphate <=> ADP-glucose. ATP + D-Glucose 1-phosphate <=> Diphosphate + ADP-glucose (R00948, EC 2.7.7.27). Catalysed by glucose-1-phosphate adenylyltransferase: glgD (GFC29_2151), glgC (GFC29_2152).
Step 2: ADP-glucose <=> Amylose. ADP-glucose + Amylose <=> ADP + Amylose (R02421, EC 2.4.1.21). Catalysed by starch synthase: glgA (GFC29_2150).
Step 3: Amylose <=> Starch (R02110, EC 2.4.1.18). Catalysed by 1,4-alpha-glucan branching enzyme: glgB (GFC29_2153).
Step 4: Starch <=> Maltodextrin. Reaction R11261. No gene is listed for this step.
Step 5: Maltodextrin <=> 1-alpha-D-[(1->4)-alpha-D-Glucosyl](n-1)-alpha-D-glucopyranoside. Reaction R01824. No gene is listed for this step.
Step 6: 1-alpha-D-[(1->4)-alpha-D-Glucosyl](n-1)-alpha-D-glucopyranoside <=> alpha,alpha-Trehalose. Reaction R11256. No gene is listed for this step.

Further reactions
- 3-Oxo-OPC8-CoA <=> OPC6-CoA. OPC6-CoA + Acetyl-CoA <=> CoA + 3-Oxo-OPC8-CoA (R07891, EC 2.3.1.16). Catalysed by acetyl-CoA acyltransferase: GFC29_2279, GFC29_514.
- 3-Oxo-OPC6-CoA <=> OPC4-CoA. OPC4-CoA + Acetyl-CoA <=> CoA + 3-Oxo-OPC6-CoA (R07895, EC 2.3.1.16). Catalysed by acetyl-CoA acyltransferase: GFC29_2279, GFC29_514.
- 3-Oxo-OPC4-CoA <=> (+)-7-Isojasmonic acid CoA. (+)-7-Isojasmonic acid CoA + Acetyl-CoA <=> CoA + 3-Oxo-OPC4-CoA (R07899, EC 2.3.1.16). Catalysed by acetyl-CoA acyltransferase: GFC29_2279, GFC29_514.
- Acetyl-CoA <=> Acetoacetyl-CoA. 2 Acetyl-CoA <=> CoA + Acetoacetyl-CoA (R00238, EC 2.3.1.16, 2.3.1.9). Catalysed by acetyl-CoA C-acetyltransferase: GFC29_2651; acetyl-CoA acyltransferase: GFC29_2279, GFC29_514.
- Glycolate + Oxygen <=> Glyoxylate + Hydrogen peroxide (R00475, EC 1.1.3.15). Catalysed by glycolate dehydrogenase FAD-linked subunit: GFC29_109, glcD (GFC29_3291); glycolate dehydrogenase FAD-binding subunit: GFC29_107; glycolate dehydrogenase iron-sulfur subunit: GFC29_108, GFC29_3292.
- Glycine <=> L-Serine. 5,10-Methylenetetrahydrofolate + Glycine + H2O <=> Tetrahydrofolate + L-Serine (R00945, EC 2.1.2.1). Catalysed by glycine hydroxymethyltransferase: GFC29_2619.
- Hydroxypyruvate <=> D-Glycerate. D-Glycerate + NAD+ <=> Hydroxypyruvate + NADH + H+ (R01388, EC 1.1.1.26). Catalysed by glyoxylate reductase: GFC29_2245.
- Hydroxypyruvate <=> D-Glycerate. D-Glycerate + NADP+ <=> Hydroxypyruvate + NADPH + H+ (R01392, EC 1.1.1.79). Catalysed by glyoxylate/succinic semialdehyde reductase: GFC29_3270.
- Glycine <=> Ammonia. Glycine + Tetrahydrofolate + NAD+ <=> 5,10-Methylenetetrahydrofolate + Ammonia + CO2 + NADH + H+ (R01221, EC 1.4.1.27). Catalysed by glycine cleavage system P protein (glycine dehydrogenase) subunit 1: GFC29_1686; glycine cleavage system P protein (glycine dehydrogenase) subunit 2: GFC29_1685; dihydrolipoyl dehydrogenase: lpdA (GFC29_1192), lpdA (GFC29_1636), lpdA (GFC29_17), lpdA (GFC29_240); glycine cleavage system T protein (aminomethyltransferase): gcvT (GFC29_1687); glycine cleavage system H protein: gcvH (GFC29_2276).
- 2-Methoxy-6-all-trans-polyprenyl-1,4-benzoquinol <=> 5-Methoxy-2-methyl-3-(all-trans-polyprenyl)benzene-1,4-diol. S-Adenosyl-L-methionine + 2-Methoxy-6-all-trans-polyprenyl-1,4-benzoquinol <=> S-Adenosyl-L-homocysteine + 5-Methoxy-2-methyl-3-(all-trans-polyprenyl)benzene-1,4-diol (R09737, EC 2.1.1.201). Catalysed by demethylmenaquinone methyltransferase / 2-methoxy-6-polyprenyl-1,4-benzoquinol methylase: menG.
- D-Fructose 6-phosphate <=> D-Mannose 6-phosphate. D-Mannose 6-phosphate <=> D-Fructose 6-phosphate (R00772, EC 5.3.1.8). Catalysed by mannose-6-phosphate isomerase: manA (GFC29_2564), manA (GFC29_2574).
- D-Mannose 6-phosphate <=> D-Mannose 1-phosphate (R01818, EC 5.4.2.8). Catalysed by mannose-1-phosphate guanylyltransferase / phosphomannomutase: GFC29_1719.
- D-Mannose 1-phosphate <=> GDP-mannose. GTP + D-Mannose 1-phosphate <=> Diphosphate + GDP-mannose (R00885, EC 2.7.7.13). Catalysed by mannose-1-phosphate guanylyltransferase / phosphomannomutase: GFC29_1719.
- Anthraniloyl-CoA <=> 2-Methylquinolin-4-ol. Anthraniloyl-CoA + 2 Malonyl-CoA <=> 2-Methylquinolin-4-ol + 3 CO2 + 3 CoA (R12049, EC 2.3.1.-). Catalysed by acyl carrier protein: acpP (GFC29_361).
- Indoleglycerol phosphate <=> Indole. Indoleglycerol phosphate <=> Indole + D-Glyceraldehyde 3-phosphate (R02340, EC 4.2.1.20). Catalysed by tryptophan synthase alpha chain: trpA; tryptophan synthase beta chain: trpB.
- L-Methionine <=> S-Adenosyl-L-methionine. Orthophosphate + Diphosphate + S-Adenosyl-L-methionine <=> ATP + L-Methionine + H2O (R00177, EC 2.5.1.6). Catalysed by S-adenosylmethionine synthetase: metK (GFC29_2117).
- L-4-Hydroxyphenylglycine + L-Arginine + L-Serine <=> Nocardicin G. 5 ATP + 3 L-4-Hydroxyphenylglycine + L-Arginine + L-Serine + H2O <=> 5 AMP + 5 Diphosphate + Nocardicin G + L-4-Hydroxyphenylglycyl-L-arginine (R10880). Catalysed by MbtH protein: GFC29_2993.
- Fe-coproporphyrin III <=> Heme. Fe-coproporphyrin III + 2 Hydrogen peroxide <=> Heme + 2 CO2 + 4 H2O (R11522, EC 1.3.98.5). Catalysed by hydrogen peroxide-dependent heme synthase: GFC29_2671.
- L-Ornithine <=> D-Ornithine (R00672, EC 5.1.1.12). Catalysed by ornithine racemase: GFC29_2704.
- L-Arogenate <=> L-Phenylalanine. L-Arogenate <=> L-Phenylalanine + H2O + CO2 (R00691, EC 4.2.1.51). Catalysed by prephenate dehydratase: GFC29_1891.
- trans,trans-Farnesyl diphosphate <=> di-trans,poly-cis-Undecaprenyl diphosphate. trans,trans-Farnesyl diphosphate + 8 Isopentenyl diphosphate <=> di-trans,poly-cis-Undecaprenyl diphosphate + 8 Diphosphate (R06447, EC 2.5.1.31). Catalysed by undecaprenyl diphosphate synthase: uppS (GFC29_425).
- trans,trans-Farnesyl diphosphate <=> all-trans-Heptaprenyl diphosphate. trans,trans-Farnesyl diphosphate + 4 Isopentenyl diphosphate <=> all-trans-Heptaprenyl diphosphate + 4 Diphosphate (R09247, EC 2.5.1.30). Catalysed by heptaprenyl diphosphate synthase component 1: GFC29_1484; heptaprenyl diphosphate synthase component 2: hepT (GFC29_1482).
- Acyl-carrier protein + Malonyl-CoA <=> Malonyl-[acyl-carrier protein]. Malonyl-CoA + Acyl-carrier protein <=> CoA + Malonyl-[acyl-carrier protein] (R01626, EC 2.3.1.39). Catalysed by [acyl-carrier-protein] S-malonyltransferase: fabD (GFC29_359).
- Acetyl-CoA <=> Malonyl-CoA. ATP + Acetyl-CoA + HCO3- <=> ADP + Orthophosphate + Malonyl-CoA (R00742, EC 6.4.1.2). Catalysed by acetyl-CoA carboxylase, biotin carboxylase subunit: GFC29_1005, accC (GFC29_1658); acetyl-CoA carboxylase carboxyl transferase subunit alpha: accA (GFC29_2024); acetyl-CoA carboxylase carboxyl transferase subunit beta: accD (GFC29_2025); acetyl-CoA carboxylase biotin carboxyl carrier protein: yngHB (GFC29_1004), accB (GFC29_1659).
- Acetaldehyde <=> Acetate. Acetaldehyde + NAD+ + H2O <=> Acetate + NADH + H+ (R00710, EC 1.2.1.3). Catalysed by aldehyde dehydrogenase (NAD+): GFC29_1205, GFC29_2630.
- Acetate <=> Acetyl-CoA. ATP + Acetate + CoA <=> AMP + Diphosphate + Acetyl-CoA (R00235, EC 6.2.1.1). Catalysed by acetyl-CoA synthetase: GFC29_2043, GFC29_2053, GFC29_2064.
- Propanoyl-CoA + Acetyl-CoA <=> 2-Methylacetoacetyl-CoA. Propanoyl-CoA + Acetyl-CoA <=> CoA + 2-Methylacetoacetyl-CoA (R00927, EC 2.3.1.16). Catalysed by acetyl-CoA acyltransferase: GFC29_2279, GFC29_514.
- Acetaldehyde <=> Acetate. Acetaldehyde + NADP+ + H2O <=> Acetate + NADPH + H+ (R00711, EC 1.2.1.-). Catalysed by aldehyde dehydrogenase: GFC29_2548.
- Malonyl-CoA <=> Dodecanoyl-[acyl-carrier protein]. Malonyl-CoA + Acetyl-CoA <=> Dodecanoyl-[acyl-carrier protein] (R11671). Catalysed by 3-oxoacyl-[acyl-carrier protein] reductase: GFC29_200, GFC29_2037, fabG (GFC29_360), GFC29_461; enoyl-[acyl-carrier protein] reductase I: fabI (GFC29_3653); [acyl-carrier-protein] S-malonyltransferase: fabD.
- L-Phenylalanine <=> Phenylpyruvate. L-Phenylalanine + H2O + NAD+ <=> Phenylpyruvate + Ammonia + NADH + H+ (R00688, EC 1.4.1.20). Catalysed by phenylalanine dehydrogenase: pdh (GFC29_1197).
- L-Aspartate <=> Oxaloacetate. L-Aspartate + 2-Oxoglutarate <=> Oxaloacetate + L-Glutamate (R00355, EC 2.6.1.1). Catalysed by aspartate aminotransferase: GFC29_1444.
- Oxaloacetate <=> Phosphoenolpyruvate. ATP + Oxaloacetate <=> ADP + Phosphoenolpyruvate + CO2 (R00341, EC 4.1.1.49). Catalysed by phosphoenolpyruvate carboxykinase (ATP): pckA (GFC29_2118).
- Phosphoenolpyruvate + Glycerone <=> Pyruvate + Glycerone phosphate (R01012, EC 2.7.1.121). Catalysed by phosphoenolpyruvate---glycerone phosphotransferase subunit DhaK: dhaK (GFC29_2487).
- sn-Glycerol 1-phosphate <=> Heptaprenylglyceryl phosphate. sn-Glycerol 1-phosphate + all-trans-Heptaprenyl diphosphate <=> Heptaprenylglyceryl phosphate + Diphosphate (R12699, EC 2.5.1.-). Catalysed by heptaprenylglyceryl phosphate synthase: GFC29_3182.
- Heptaprenylglycerol <=> Diacetylheptaprenylglycerol. Heptaprenylglycerol + 2 Acetyl-CoA <=> Diacetylheptaprenylglycerol + 2 CoA (R12701, EC 2.3.1.-). Catalysed by heptaprenylglycerol acetyltransferase: GFC29_2369.
- Pyruvate <=> Phosphoenolpyruvate. ATP + Pyruvate <=> ADP + Phosphoenolpyruvate (R00200, EC 2.7.1.40). Catalysed by pyruvate kinase: pyk (GFC29_2022).
- Pyruvate <=> Acetyl-CoA. Pyruvate + CoA + NAD+ <=> Acetyl-CoA + CO2 + NADH + H+ (R00209, EC 1.2.1.104). Catalysed by pyruvate dehydrogenase E1 component subunit alpha: pdhA (GFC29_237); pyruvate dehydrogenase E1 component subunit beta: pdhB (GFC29_238); dihydrolipoyl dehydrogenase: lpdA; pyruvate dehydrogenase E2 component (dihydrolipoyllysine-residue acetyltransferase): GFC29_16, pdhC (GFC29_239), GFC29_3197.
- Pyruvate <=> Acetyl-CoA. 2 Reduced ferredoxin + Acetyl-CoA + CO2 + 2 H+ <=> 2 Oxidized ferredoxin + Pyruvate + CoA (R01196, EC 1.2.7.11). Catalysed by 2-oxoglutarate/2-oxoacid ferredoxin oxidoreductase subunit alpha: GFC29_473; 2-oxoglutarate/2-oxoacid ferredoxin oxidoreductase subunit beta: GFC29_474.
- Sinapyl alcohol <=> Syringyl lignin (R03919, EC 1.11.1.21). Catalysed by catalase-peroxidase: katG (GFC29_858).
- Dopamine <=> 3,4-Dihydroxyphenylacetaldehyde. Dopamine + H2O + Oxygen <=> 3,4-Dihydroxyphenylacetaldehyde + Ammonia + Hydrogen peroxide (R04300, EC 1.4.3.4). Catalysed by monoamine oxidase: GFC29_1074, GFC29_1402.
- L-Tyrosine <=> 3-(4-Hydroxyphenyl)pyruvate. L-Tyrosine + 2-Oxoglutarate <=> 3-(4-Hydroxyphenyl)pyruvate + L-Glutamate (R00734, EC 2.6.1.1, 2.6.1.9). Catalysed by aspartate aminotransferase: GFC29_1444; histidinol-phosphate aminotransferase: hisC.
- L-Tyrosine <=> 3-(4-Hydroxyphenyl)pyruvate. L-Tyrosine + H2O + NAD+ <=> 3-(4-Hydroxyphenyl)pyruvate + Ammonia + NADH + H+ (R09830, EC 1.4.1.20). Catalysed by phenylalanine dehydrogenase: pdh.
- Coniferyl alcohol <=> Guaiacyl lignin (R02596, EC 1.11.1.21). Catalysed by catalase-peroxidase: katG.
- 4-Coumaryl alcohol <=> p-Hydroxyphenyl lignin (R04007, EC 1.11.1.21). Catalysed by catalase-peroxidase: katG.
- Dimethylallyl diphosphate <=> tRNA containing 6-isopentenyladenosine. Dimethylallyl diphosphate + tRNA adenine <=> Diphosphate + tRNA containing 6-isopentenyladenosine (R01122, EC 2.5.1.75). Catalysed by tRNA dimethylallyltransferase: miaA (GFC29_506).
- Dimethylallyl diphosphate <=> 1-Hydroxy-2-methyl-2-butenyl 4-diphosphate. Dimethylallyl diphosphate + 2 Oxidized ferredoxin + H2O <=> 1-Hydroxy-2-methyl-2-butenyl 4-diphosphate + 2 Reduced ferredoxin + 2 H+ (R08210, EC 1.17.7.4). Catalysed by 4-hydroxy-3-methylbut-2-en-1-yl diphosphate reductase: ispH.
- Menaquinone <=> Menaquinol. Menaquinone + H+ + NADH <=> Menaquinol + NAD+ (R02964, EC 1.6.5.2). Catalysed by NAD(P)H dehydrogenase (quinone): wrbA (GFC29_3447).
- Isochorismate <=> (2S,3S)-2,3-Dihydro-2,3-dihydroxybenzoate. Isochorismate + H2O <=> (2S,3S)-2,3-Dihydro-2,3-dihydroxybenzoate + Pyruvate (R03037, EC 3.3.2.1). Catalysed by bifunctional isochorismate lyase / aryl carrier protein: dhbB (GFC29_2991).
- (2S,3S)-2,3-Dihydro-2,3-dihydroxybenzoate <=> 2,3-Dihydroxybenzoate. (2S,3S)-2,3-Dihydro-2,3-dihydroxybenzoate + NAD+ <=> 2,3-Dihydroxybenzoate + NADH + H+ (R01505, EC 1.3.1.28). Catalysed by 2,3-dihydro-2,3-dihydroxybenzoate dehydrogenase: GFC29_2988.
- 2,3-Dihydroxybenzoate <=> Enterochelin. 6 ATP + 3 2,3-Dihydroxybenzoate + 3 L-Serine <=> Enterochelin + 6 AMP + 6 Diphosphate (R07644, EC 6.3.2.14). Catalysed by bifunctional isochorismate lyase / aryl carrier protein: dhbB; 2,3-dihydroxybenzoate---[aryl-carrier protein] ligase: GFC29_2990.
- Phylloquinol <=> Phylloquinone. Phylloquinone + NADH + H+ <=> Phylloquinol + NAD+ (R03816, EC 1.6.5.2). Catalysed by NAD(P)H dehydrogenase (quinone): wrbA.
- L-Valine <=> 3-Methyl-2-oxobutanoic acid. L-Valine + H2O + NAD+ <=> 3-Methyl-2-oxobutanoic acid + Ammonia + NADH + H+ (R01434, EC 1.4.1.9). Catalysed by leucine dehydrogenase: ldh (GFC29_1638).
- L-Isoleucine <=> (S)-3-Methyl-2-oxopentanoic acid. L-Isoleucine + NAD+ + H2O <=> (S)-3-Methyl-2-oxopentanoic acid + Ammonia + NADH + H+ (R02196, EC 1.4.1.9). Catalysed by leucine dehydrogenase: ldh.
- 2-Oxoglutarate <=> Succinyl-CoA. 2 Reduced ferredoxin + Succinyl-CoA + CO2 + 2 H+ <=> 2 Oxidized ferredoxin + 2-Oxoglutarate + CoA (R01197, EC 1.2.7.11, 1.2.7.3). Catalysed by 2-oxoglutarate/2-oxoacid ferredoxin oxidoreductase subunit alpha: GFC29_473; 2-oxoglutarate/2-oxoacid ferredoxin oxidoreductase subunit beta: GFC29_474.
- 2-Oxoglutarate <=> Succinyl-CoA. 2-Oxoglutarate + CoA + NAD+ <=> Succinyl-CoA + CO2 + NADH + H+ (R08549, EC 1.2.1.105). Catalysed by 2-oxoglutarate dehydrogenase E1 component: sucA (GFC29_942); dihydrolipoyl dehydrogenase: lpdA; 2-oxoglutarate dehydrogenase E2 component (dihydrolipoamide succinyltransferase): sucB (GFC29_941).
- L-Glutamate <=> 2-Oxoglutarate. 2 L-Glutamate + NADP+ <=> L-Glutamine + 2-Oxoglutarate + NADPH + H+ (R00114, EC 1.4.1.13). Catalysed by glutamate synthase (NADPH) large chain: GFC29_3390, GFC29_629; glutamate synthase (NADPH) small chain: gltD (GFC29_630).
- L-Glutamate <=> L-Glutamyl 5-phosphate. ATP + L-Glutamate <=> ADP + L-Glutamyl 5-phosphate (R00239, EC 2.7.2.11). Catalysed by glutamate 5-kinase: proB (GFC29_1217).
- L-Glutamate <=> N-Acetyl-L-glutamate. Acetyl-CoA + L-Glutamate <=> CoA + N-Acetyl-L-glutamate (R00259, EC 2.3.1.1). Catalysed by glutamate N-acetyltransferase / amino-acid N-acetyltransferase: argJ (GFC29_3612).
- N-Acetyl-L-glutamate <=> N-Acetyl-L-glutamate 5-phosphate. ATP + N-Acetyl-L-glutamate <=> ADP + N-Acetyl-L-glutamate 5-phosphate (R02649, EC 2.7.2.8). Catalysed by acetylglutamate kinase: argB (GFC29_3613).
- Uroporphyrinogen I <=> Coproporphyrinogen I. Uroporphyrinogen I <=> Coproporphyrinogen I + 4 CO2 (R04972, EC 4.1.1.37). Catalysed by uroporphyrinogen decarboxylase: hemE.
- Coproporphyrinogen III <=> Coproporphyrin III. Coproporphyrinogen III + 3 Oxygen <=> Coproporphyrin III + 3 Hydrogen peroxide (R04178, EC 1.3.3.15). Catalysed by protoporphyrinogen/coproporphyrinogen III oxidase: hemG.
- Heme <=> Heme O. Heme + H2O + trans,trans-Farnesyl diphosphate <=> Heme O + Diphosphate (R07411, EC 2.5.1.141). Catalysed by heme o synthase: cyoE (GFC29_263).
- Heme O <=> Heme A. Heme O + H2O + 2 Acceptor <=> Heme A + 2 Reduced acceptor (R07412, EC 1.17.99.9). Catalysed by heme a synthase: ctaA (GFC29_262).
- 3-Phospho-D-glycerate <=> 3-Phospho-D-glyceroyl phosphate. ATP + 3-Phospho-D-glycerate <=> ADP + 3-Phospho-D-glyceroyl phosphate (R01512, EC 2.7.2.3). Catalysed by phosphoglycerate kinase: pgk (GFC29_2345).
- 3-Phospho-D-glycerate <=> 3-Phosphonooxypyruvate. 3-Phospho-D-glycerate + NAD+ <=> 3-Phosphonooxypyruvate + NADH + H+ (R01513, EC 1.1.1.95). Catalysed by D-3-phosphoglycerate dehydrogenase / 2-oxoglutarate reductase: serA (GFC29_1526).
- L-Serine <=> Pyruvate. L-Serine <=> Pyruvate + Ammonia (R00220, EC 4.3.1.17, 4.3.1.19). Catalysed by L-serine dehydratase: sdaAB (GFC29_354), sdaAA (GFC29_355); threonine dehydratase: ilvA (GFC29_1014), ilvA (GFC29_777).
- O-Phospho-L-serine <=> 3-Phosphonooxypyruvate. O-Phospho-L-serine + 2-Oxoglutarate <=> 3-Phosphonooxypyruvate + L-Glutamate (R04173, EC 2.6.1.52). Catalysed by phosphoserine aminotransferase: serC (GFC29_3524).
- L-Cystathionine <=> L-Cysteine. L-Cystathionine + H2O <=> L-Cysteine + Ammonia + 2-Oxobutanoate (R01001, EC 4.4.1.1). Catalysed by cystathionine gamma-lyase / homocysteine desulfhydrase: GFC29_1821.
- L-Cystathionine <=> L-Homocysteine. L-Cystathionine + H2O <=> L-Homocysteine + Ammonia + Pyruvate (R01286, EC 4.4.1.13). Catalysed by cysteine-S-conjugate beta-lyase: metC (GFC29_3689); cysteine-S-conjugate beta-lyase: patB (GFC29_2198).
- L-Homocysteine <=> L-Methionine. 5-Methyltetrahydrofolate + L-Homocysteine <=> Tetrahydrofolate + L-Methionine (R00946, EC 2.1.1.13). Catalysed by 5-methyltetrahydrofolate--homocysteine methyltransferase: metH (GFC29_3588); methionine synthase / methylenetetrahydrofolate reductase (NADH): GFC29_3589.
- 2-(2'-Methylthio)ethylmalic acid <=> 3-(2'-Methylthio)ethylmalic acid (R08620, EC 4.2.1.170). Catalysed by 3-isopropylmalate/(R)-2-methylmalate dehydratase large subunit: leuC.
- 2-Oxo-5-methylthiopentanoic acid <=> Homomethionine. 2-Oxo-5-methylthiopentanoic acid + L-Amino acid <=> Homomethionine + 2-Oxo acid (R08622, EC 2.6.1.-). Catalysed by branched-chain amino acid aminotransferase: ilvE.
- L-Homocysteine <=> L-Methionine. 5-Methyltetrahydropteroyltri-L-glutamate + L-Homocysteine <=> Tetrahydropteroyltri-L-glutamate + L-Methionine (R04405, EC 2.1.1.14). Catalysed by 5-methyltetrahydropteroyltriglutamate--homocysteine methyltransferase: metE (GFC29_3356).
- D-Glycerate <=> 2-Phospho-D-glycerate. D-Glycerate + ATP <=> 2-Phospho-D-glycerate + ADP (R08572, EC 2.7.1.165). Catalysed by glycerate 2-kinase: GFC29_2703.
- 2-Phospho-D-glycerate <=> Phosphoenolpyruvate. 2-Phospho-D-glycerate <=> Phosphoenolpyruvate + H2O (R00658, EC 4.2.1.11). Catalysed by enolase 1/2/3: eno (GFC29_2342).
- 2-Phospho-D-glycerate <=> 3-Phospho-D-glycerate (R01518, EC 5.4.2.11, 5.4.2.12). Catalysed by 2,3-bisphosphoglycerate-dependent phosphoglycerate mutase: GFC29_1602; 2,3-bisphosphoglycerate-independent phosphoglycerate mutase: gpmI (GFC29_2343).
- Ammonia <=> L-Glutamine. L-Glutamine + H2O <=> L-Glutamate + Ammonia (R00256, EC 3.5.1.2, 6.3.5.5). Catalysed by glutaminase: glsA (GFC29_47); carbamoyl-phosphate synthase large subunit: carB; carbamoyl-phosphate synthase small subunit: carA; phosphoribosylformylglycinamidine synthase subunit PurQ / glutaminase: purQ (GFC29_3171).
- L-Proline <=> (S)-1-Pyrroline-5-carboxylate. L-Proline + NAD+ <=> (S)-1-Pyrroline-5-carboxylate + NADH + H+ (R01248, EC 1.5.1.2). Catalysed by pyrroline-5-carboxylate reductase: proC (GFC29_1600).
- L-Proline <=> (S)-1-Pyrroline-5-carboxylate. L-Proline + NADP+ <=> (S)-1-Pyrroline-5-carboxylate + NADPH + H+ (R01251, EC 1.5.1.2). Catalysed by pyrroline-5-carboxylate reductase: proC.
- L-Proline <=> (S)-1-Pyrroline-5-carboxylate. L-Proline + Quinone <=> (S)-1-Pyrroline-5-carboxylate + Hydroquinone (R01253, EC 1.5.5.2). Catalysed by proline dehydrogenase: GFC29_2282, GFC29_584.
- ATP + Glycerol <=> ADP + sn-Glycerol 3-phosphate (R00847, EC 2.7.1.30). Catalysed by glycerol kinase: glpK (GFC29_2493).
- Links D-Glyceraldehyde and D-Glycerate. D-Glyceraldehyde + NAD+ + H2O <=> D-Glycerate + NADH + H+ (R01752, EC 1.2.1.3). Catalysed by aldehyde dehydrogenase (NAD+): GFC29_1205, GFC29_2630.
- CDP-diacylglycerol <=> Phosphatidylserine. CDP-diacylglycerol + L-Serine <=> CMP + Phosphatidylserine (R01800, EC 2.7.8.8). Catalysed by CDP-diacylglycerol---serine O-phosphatidyltransferase: pssA (GFC29_1797).
- Phosphatidylserine <=> Phosphatidylethanolamine. Phosphatidylserine <=> Phosphatidylethanolamine + CO2 (R02055, EC 4.1.1.65). Catalysed by phosphatidylserine decarboxylase: psd (GFC29_1796).
- Phosphatidate <=> CDP-diacylglycerol. CTP + Phosphatidate <=> Diphosphate + CDP-diacylglycerol (R01799, EC 2.7.7.41). Catalysed by phosphatidate cytidylyltransferase: GFC29_426.
- Phosphatidate <=> 1-Acyl-sn-glycerol 3-phosphate. Phosphatidate + CoA <=> 1-Acyl-sn-glycerol 3-phosphate + Acyl-CoA (R02241, EC 2.3.1.51). Catalysed by 1-acyl-sn-glycerol-3-phosphate acyltransferase: GFC29_1498.
- 1,2-Diacyl-sn-glycerol <=> Phosphatidate. ATP + 1,2-Diacyl-sn-glycerol <=> ADP + Phosphatidate (R02240, EC 2.7.1.107). Catalysed by diacylglycerol kinase (ATP): GFC29_106, dagK (GFC29_3241).
- ADP <=> ATP. ATP + NDP <=> ADP + Nucleoside triphosphate (R00331, EC 2.7.4.6). Catalysed by nucleoside-diphosphate kinase: GFC29_1481.

Name of this pathway: Biosynthesis of secondary metabolites - Anoxybacillus sp. B7M1
KEGG pathway anl01110
